AGORA2 Escherichia coli DEC1A: Fatty acid synthesis
Organism: Escherichia coli DEC1A
133 reactions and 14 genes.

reaction | equation | compartment | EC | gene rule | PMID
10-methyl-trans-undec-2-enoyl-ACPNAD+ oxidoreductase (A-specific) | 10-methyl-trans-undec-2-enoyl-ACP + H+ + NADH => 10-methyl-undecanoyl-ACP + NAD+ | cytosol | 1.3.1.9 | BE46_RS16435 | -
10-methyl-undecanoyl-ACPmalonyl-[acyl-carrier-protein] C-acyltransferase (decarboxylating) | 10-methyl-undecanoyl-ACP + H+ + Malonyl-[acyl-carrier protein] => 12-methyl-3-oxo-tridecanoyl-ACP + acyl carrier protein + CO2 | cytosol | 2.3.1.41 | BE46_RS17560 and BE46_RS17540 | -
12-methyl-3-oxo-tridecanoyl-ACPNADP+ oxidoreductase | 12-methyl-3-oxo-tridecanoyl-ACP + H+ + NADPH <=> 12-methyl-3-hydroxy-tridecanoyl-ACP + NADP+ | cytosol | 1.1.1.100 | BE46_RS17550 or BE46_RS01765 | -
Fatty-acyl-ACP synthase (n-C14:0ACP), reversed | acyl carrier protein + CO2 + H2O + Myristoyl-ACP (n-C14:0ACP) + 2 NADP+ => Dodecanoyl-ACP (n-C12:0ACP) + 3 H+ + Malonyl-[acyl-carrier protein] + 2 NADPH | cytosol | - | - | -
3-oxoacyl-[acyl-carrier-protein] synthase (n-C14:0) | Dodecanoyl-ACP (n-C12:0ACP) + H+ + Malonyl-[acyl-carrier protein] => 3-Oxotetradecanoyl-[acyl-carrier protein] + acyl carrier protein + CO2 | cytosol | 2.3.1.41 | (BE46_RS17560 and BE46_RS17540) or BE46_RS11230 | -
3-oxoacyl-[acyl-carrier-protein] reductase (n-C14:0) | 3-Oxotetradecanoyl-[acyl-carrier protein] + H+ + NADPH <=> (R)-3-Hydroxytetradecanoyl-[acyl-carrier protein] + NADP+ | cytosol | 1.1.1.100 | BE46_RS17550 or BE46_RS01765 | -
3-hydroxyacyl-[acyl-carrier-protein] dehydratase (n-C14:0) | (R)-3-Hydroxytetradecanoyl-[acyl-carrier protein] => H2O + trans-Tetradec-2-enoyl-[acyl-carrier protein] | cytosol | 4.2.1.59 | - | -
enoyl-[acyl-carrier-protein] reductase (NADH) (n-C14:0) | H+ + NADH + trans-Tetradec-2-enoyl-[acyl-carrier protein] => Myristoyl-ACP (n-C14:0ACP) + NAD+ | cytosol | 1.3.1.9 | BE46_RS16435 | -
3-oxoacyl-[acyl-carrier-protein] synthase (n-C16:0) | H+ + Malonyl-[acyl-carrier protein] + Myristoyl-ACP (n-C14:0ACP) => 3-Oxohexadecanoyl-[acyl-carrier protein] + acyl carrier protein + CO2 | cytosol | 2.3.1.41 | (BE46_RS17540 and BE46_RS17560) or BE46_RS11230 | -
3-oxoacyl-[acyl-carrier-protein] reductase (n-C16:0) | 3-Oxohexadecanoyl-[acyl-carrier protein] + H+ + NADPH <=> R-3-hydroxypalmitoyl-[acyl-carrier protein] + NADP+ | cytosol | 1.1.1.100 | BE46_RS17550 or BE46_RS01765 | -
3-hydroxyacyl-[acyl-carrier-protein] dehydratase (n-C16:0) | R-3-hydroxypalmitoyl-[acyl-carrier protein] => H2O + trans-Hexadec-2-enoyl-[acyl-carrier protein] | cytosol | 4.2.1.59 | - | -
enoyl-[acyl-carrier-protein] reductase (NADH) (n-C16:0) | H+ + NADH + trans-Hexadec-2-enoyl-[acyl-carrier protein] => NAD+ + Palmitoyl-ACP (n-C16:0ACP) | cytosol | 1.3.1.9 | BE46_RS16435 | -
3-oxoacyl-[acyl-carrier-protein] synthase (n-C18:0) | H+ + Malonyl-[acyl-carrier protein] + Palmitoyl-ACP (n-C16:0ACP) => 3-Oxooctadecanoyl-[acyl-carrier protein] + acyl carrier protein + CO2 | cytosol | 2.3.1.41 | BE46_RS17560 and BE46_RS17540 | -
3-oxoacyl-[acyl-carrier-protein] reductase (n-C18:0) | 3-Oxooctadecanoyl-[acyl-carrier protein] + H+ + NADPH <=> (R)-3-Hydroxyoctadecanoyl-[acyl-carrier protein] + NADP+ | cytosol | 1.1.1.100 | BE46_RS01765 or BE46_RS17550 | -
3-hydroxyacyl-[acyl-carrier-protein] dehydratase (n-C18:0) | (R)-3-Hydroxyoctadecanoyl-[acyl-carrier protein] => H2O + trans-octadec-2-enoyl-[acyl-carrier protein] | cytosol | 4.2.1.59 | - | -
enoyl-[acyl-carrier-protein] reductase (NADH) (n-C18:0) | H+ + NADH + trans-octadec-2-enoyl-[acyl-carrier protein] => NAD+ + Octadecanoyl-ACP (n-C18:0ACP) | cytosol | 1.3.1.9 | BE46_RS16435 | -
3-oxoacyl-[acyl-carrier-protein] synthase (n-C10:0) | H+ + Malonyl-[acyl-carrier protein] + Octanoyl-ACP (n-C8:0ACP) => 3-Oxodecanoyl-[acyl-carrier protein] + acyl carrier protein + CO2 | cytosol | 2.3.1.41 | (BE46_RS17560 and BE46_RS17540) or BE46_RS11230 | -
3-oxoacyl-[acyl-carrier-protein] reductase (n-C10:0) | 3-Oxodecanoyl-[acyl-carrier protein] + H+ + NADPH <=> (R)-3-Hydroxydecanoyl-[acyl-carrier protein] + NADP+ | cytosol | 1.1.1.100 | BE46_RS17550 or BE46_RS01765 | -
3-hydroxyacyl-[acyl-carrier-protein] dehydratase (n-C10:0) | (R)-3-Hydroxydecanoyl-[acyl-carrier protein] => H2O + trans-Dec-2-enoyl-[acyl-carrier protein] | cytosol | 4.2.1.59 | - | -
enoyl-[acyl-carrier-protein] reductase (NADH) (n-C10:0) | H+ + NADH + trans-Dec-2-enoyl-[acyl-carrier protein] => Decanoyl-ACP (n-C10:0ACP) + NAD+ | cytosol | 1.3.1.9 | BE46_RS16435 | -
3-oxoacyl-[acyl-carrier-protein] synthase (n-C12:0) | Decanoyl-ACP (n-C10:0ACP) + H+ + Malonyl-[acyl-carrier protein] => 3-Oxododecanoyl-[acyl-carrier protein] + acyl carrier protein + CO2 | cytosol | 2.3.1.41 | (BE46_RS17560 and BE46_RS17540) or BE46_RS11230 | -
3-oxoacyl-[acyl-carrier-protein] reductase (n-C12:0) | 3-Oxododecanoyl-[acyl-carrier protein] + H+ + NADPH <=> (R)-3-Hydroxydodecanoyl-[acyl-carrier protein] + NADP+ | cytosol | 1.1.1.100 | BE46_RS01765 or BE46_RS17550 | -
3-hydroxyacyl-[acyl-carrier-protein] dehydratase (n-C12:0) | (R)-3-Hydroxydodecanoyl-[acyl-carrier protein] => H2O + trans-Dodec-2-enoyl-[acyl-carrier protein] | cytosol | 4.2.1.59 | - | -
enoyl-[acyl-carrier-protein] reductase (NADH) (n-C12:0) | H+ + NADH + trans-Dodec-2-enoyl-[acyl-carrier protein] => Dodecanoyl-ACP (n-C12:0ACP) + NAD+ | cytosol | 1.3.1.9 | BE46_RS16435 | -
10-methyl-dodecanoyl-ACPmalonyl-[acyl-carrier-protein] C-acyltransferase (decarboxylating) | 10-methyl-dodecanoyl-ACP + H+ + Malonyl-[acyl-carrier protein] => 12-methyl-3-oxo-tetra-decanoyl-ACP + acyl carrier protein + CO2 | cytosol | 2.3.1.41 | BE46_RS17560 and BE46_RS17540 | -
12-methyl-3-oxo-tetra-decanoyl-ACPNADP+ oxidoreductase | 12-methyl-3-oxo-tetra-decanoyl-ACP + H+ + NADPH <=> 12-methyl-3-hydroxy-tetra-decanoyl-ACP + NADP+ | cytosol | 1.1.1.100 | BE46_RS17550 or BE46_RS01765 | -
12-methyl-3-hydroxy-tetra-decanoyl-ACP hydro-lyase | 12-methyl-3-hydroxy-tetra-decanoyl-ACP => 12-methyl-trans-tetra-dec-2-enoyl-ACP + H2O | cytosol | 4.2.1.59 | - | -
12-methyl-trans-tetra-dec-2-enoyl-ACPNAD+ oxidoreductase (A-specific) | 12-methyl-trans-tetra-dec-2-enoyl-ACP + H+ + NADH => 12-methyl-tetra-decanoyl-ACP + NAD+ | cytosol | 1.3.1.9 | BE46_RS16435 | -
12-methyl-tetra-decanoyl-ACPmalonyl-[acyl-carrier-protein] C-acyltransferase (decarboxylating) | 12-methyl-tetra-decanoyl-ACP + H+ + Malonyl-[acyl-carrier protein] => 14-methyl-3-oxo-hexa-decanoyl-ACP + acyl carrier protein + CO2 | cytosol | 2.3.1.41 | BE46_RS17560 and BE46_RS17540 | -
14-methyl-3-oxo-hexa-decanoyl-ACPNADP+ oxidoreductase | 14-methyl-3-oxo-hexa-decanoyl-ACP + H+ + NADPH <=> 14-methyl-3-hydroxy-hexa-decanoyl-ACP + NADP+ | cytosol | 1.1.1.100 | BE46_RS01765 or BE46_RS17550 | -
14-methyl-3-hydroxy-hexa-decanoyl-ACP hydro-lyase | 14-methyl-3-hydroxy-hexa-decanoyl-ACP => 14-methyl-trans-hexa-dec-2-enoyl-ACP + H2O | cytosol | 4.2.1.59 | - | -
14-methyl-trans-hexa-dec-2-enoyl-ACPNAD+ oxidoreductase (A-specific) | 14-methyl-trans-hexa-dec-2-enoyl-ACP + H+ + NADH => 14-methyl-hexa-decanoyl-ACP + NAD+ | cytosol | 1.3.1.9 | BE46_RS16435 | -
11-methyl-dodecanoyl-ACPmalonyl-[acyl-carrier-protein] C-acyltransferase (decarboxylating) | 11-methyl-dodecanoyl-ACP + H+ + Malonyl-[acyl-carrier protein] => 13-methyl-3-oxo-tetra-decanoyl-ACP + acyl carrier protein + CO2 | cytosol | 2.3.1.41 | BE46_RS17540 and BE46_RS17560 | -
13-methyl-3-oxo-tetra-decanoyl-ACPNADP+ oxidoreductase | 13-methyl-3-oxo-tetra-decanoyl-ACP + H+ + NADPH <=> 13-methyl-3-hydroxy-tetra-decanoyl-ACP + NADP+ | cytosol | 1.1.1.100 | BE46_RS17550 or BE46_RS01765 | -
13-methyl-3-hydroxy-tetra-decanoyl-ACP hydro-lyase | 13-methyl-3-hydroxy-tetra-decanoyl-ACP => 13-methyl-trans-tetra-dec-2-enoyl-ACP + H2O | cytosol | 4.2.1.59 | - | -
13-methyl-trans-tetra-dec-2-enoyl-ACPNAD+ oxidoreductase (A-specific) | 13-methyl-trans-tetra-dec-2-enoyl-ACP + H+ + NADH => 13-methyl-tetra-decanoyl-ACP + NAD+ | cytosol | 1.3.1.9 | BE46_RS16435 | -
13-methyl-tetra-decanoyl-ACPmalonyl-[acyl-carrier-protein] C-acyltransferase (decarboxylating) | 13-methyl-tetra-decanoyl-ACP + H+ + Malonyl-[acyl-carrier protein] => 15-methyl-3-oxo-hexa-decanoyl-ACP + acyl carrier protein + CO2 | cytosol | 2.3.1.41 | BE46_RS17560 and BE46_RS17540 | -
15-methyl-3-oxo-hexa-decanoyl-ACPNADP+ oxidoreductase | 15-methyl-3-oxo-hexa-decanoyl-ACP + H+ + NADPH <=> 15-methyl-3-hydroxy-hexa-decanoyl-ACP + NADP+ | cytosol | 1.1.1.100 | BE46_RS01765 or BE46_RS17550 | -
15-methyl-3-hydroxy-hexa-decanoyl-ACP hydro-lyase | 15-methyl-3-hydroxy-hexa-decanoyl-ACP => 15-methyl-trans-hexa-dec-2-enoyl-ACP + H2O | cytosol | 4.2.1.59 | - | -
15-methyl-trans-hexa-dec-2-enoyl-ACPNAD+ oxidoreductase (A-specific) | 15-methyl-trans-hexa-dec-2-enoyl-ACP + H+ + NADH => 15-methyl-hexa-decanoyl-ACP + NAD+ | cytosol | 1.3.1.9 | BE46_RS16435 | -
12-methyl-tridecanoyl-ACPmalonyl-[acyl-carrier-protein] C-acyltransferase (decarboxylating) | 12-methyl-tridecanoyl-ACP + H+ + Malonyl-[acyl-carrier protein] => 14-methyl-3-oxo-pentadecanoyl-ACP + acyl carrier protein + CO2 | cytosol | 2.3.1.41 | BE46_RS17560 and BE46_RS17540 | -
14-methyl-3-oxo-pentadecanoyl-ACPNADP+ oxidoreductase | 14-methyl-3-oxo-pentadecanoyl-ACP + H+ + NADPH <=> 14-methyl-3-hydroxy-pentadecanoyl-ACP + NADP+ | cytosol | 1.1.1.100 | BE46_RS17550 or BE46_RS01765 | -
2-methylpropionyl-ACPmalonyl-[acyl-carrier-protein] C-acyltransferase (decarboxylating) | 2-methylpropionyl-ACP,isobutyryl-ACP + H+ + Malonyl-[acyl-carrier protein] => 4-methyl-3-oxo-pentanoyl-ACP + acyl carrier protein + CO2 | cytosol | 2.3.1.41 | BE46_RS17560 and BE46_RS17540 | -
4-methyl-3-oxo-pentanoyl-ACPNADP+ oxidoreductase | 4-methyl-3-oxo-pentanoyl-ACP + H+ + NADPH <=> 4-methyl-3-hydroxy-pentanoyl-ACP + NADP+ | cytosol | 1.1.1.100 | BE46_RS17550 or BE46_RS01765 | -
3-methylbutanoyl-ACPmalonyl-[acyl-carrier-protein] C-acyltransferase (decarboxylating) | 3-methylbutanoyl-ACP,isovaleryl-ACP + H+ + Malonyl-[acyl-carrier protein] => 5-methyl-3-oxo-hexanoyl-ACP + acyl carrier protein + CO2 | cytosol | 2.3.1.41 | BE46_RS17560 and BE46_RS17540 | -
5-methyl-3-oxo-hexanoyl-ACPNADP+ oxidoreductase | 5-methyl-3-oxo-hexanoyl-ACP + H+ + NADPH <=> 5-methyl-3-hydroxy-hexanoyl-ACP + NADP+ | cytosol | 1.1.1.100 | BE46_RS17550 or BE46_RS01765 | -
5-methyl-3-hydroxy-hexanoyl-ACP hydro-lyase | 5-methyl-3-hydroxy-hexanoyl-ACP => 5-methyl-trans-hex-2-enoyl-ACP + H2O | cytosol | 4.2.1.59 | - | -
5-methyl-trans-hex-2-enoyl-ACPNAD+ oxidoreductase (A-specific) | 5-methyl-trans-hex-2-enoyl-ACP + H+ + NADH => 5-methyl-hexanoyl-ACP + NAD+ | cytosol | 1.3.1.9 | BE46_RS16435 | -
5-methyl-hexanoyl-ACPmalonyl-[acyl-carrier-protein] C-acyltransferase (decarboxylating) | 5-methyl-hexanoyl-ACP + H+ + Malonyl-[acyl-carrier protein] => 7-methyl-3-oxo-octanoyl-ACP + acyl carrier protein + CO2 | cytosol | 2.3.1.41 | BE46_RS17560 and BE46_RS17540 | -
7-methyl-3-oxo-octanoyl-ACPNADP+ oxidoreductase | 7-methyl-3-oxo-octanoyl-ACP + H+ + NADPH <=> 7-methyl-3-hydroxy-octanoyl-ACP + NADP+ | cytosol | 1.1.1.100 | BE46_RS17550 or BE46_RS01765 | -
7-methyl-3-hydroxy-octanoyl-ACP hydro-lyase | 7-methyl-3-hydroxy-octanoyl-ACP => 7-methyl-trans-oct-2-enoyl-ACP + H2O | cytosol | 4.2.1.59 | - | -
7-methyl-trans-oct-2-enoyl-ACPNAD+ oxidoreductase (A-specific) | 7-methyl-trans-oct-2-enoyl-ACP + H+ + NADH => 7-methyl-octanoyl-ACP + NAD+ | cytosol | 1.3.1.9 | BE46_RS16435 | -
7-methyl-octanoyl-ACPmalonyl-[acyl-carrier-protein] C-acyltransferase (decarboxylating) | 7-methyl-octanoyl-ACP + H+ + Malonyl-[acyl-carrier protein] => 9-methyl-3-oxo-decanoyl-ACP + acyl carrier protein + CO2 | cytosol | 2.3.1.41 | BE46_RS17540 and BE46_RS17560 | -
9-methyl-3-oxo-decanoyl-ACPNADP+ oxidoreductase | 9-methyl-3-oxo-decanoyl-ACP + H+ + NADPH <=> 9-methyl-3-hydroxy-decanoyl-ACP + NADP+ | cytosol | 1.1.1.100 | BE46_RS01765 or BE46_RS17550 | -
9-methyl-3-hydroxy-decanoyl-ACP hydro-lyase | 9-methyl-3-hydroxy-decanoyl-ACP => 9-methyl-trans-dec-2-enoyl-ACP + H2O | cytosol | 4.2.1.59 | - | -
9-methyl-trans-dec-2-enoyl-ACPNAD+ oxidoreductase (A-specific) | 9-methyl-trans-dec-2-enoyl-ACP + H+ + NADH => 9-methyl-decanoyl-ACP + NAD+ | cytosol | 1.3.1.9 | BE46_RS16435 | -
9-methyl-decanoyl-ACPmalonyl-[acyl-carrier-protein] C-acyltransferase (decarboxylating) | 9-methyl-decanoyl-ACP + H+ + Malonyl-[acyl-carrier protein] => 11-methyl-3-oxo-dodecanoyl-ACP + acyl carrier protein + CO2 | cytosol | 2.3.1.41 | BE46_RS17540 and BE46_RS17560 | -
11-methyl-3-oxo-dodecanoyl-ACPNADP+ oxidoreductase | 11-methyl-3-oxo-dodecanoyl-ACP + H+ + NADPH <=> 11-methyl-3-hydroxy-dodecanoyl-ACP + NADP+ | cytosol | 1.1.1.100 | BE46_RS01765 or BE46_RS17550 | -
11-methyl-3-hydroxy-dodecanoyl-ACP hydro-lyase | 11-methyl-3-hydroxy-dodecanoyl-ACP => 11-methyl-trans-dodec-2-enoyl-ACP + H2O | cytosol | 4.2.1.59 | - | -
11-methyl-trans-dodec-2-enoyl-ACPNAD+ oxidoreductase (A-specific) | 11-methyl-trans-dodec-2-enoyl-ACP + H+ + NADH => 11-methyl-dodecanoyl-ACP + NAD+ | cytosol | 1.3.1.9 | BE46_RS16435 | -
4-methyl-3-oxo-hexanoyl-ACPmalonyl-[acyl-carrier-protein] C-acyltransferase (decarboxylating) | 2-methylbutanoyl-ACP,2-methylbutyryl-ACP + H+ + Malonyl-[acyl-carrier protein] => 4-methyl-3-oxo-hexanoyl-ACP + acyl carrier protein + CO2 | cytosol | 2.3.1.41 | BE46_RS17540 and BE46_RS17560 | -
4-methyl-3-oxo-hexanoyl-ACPNADP+ oxidoreductase | 4-methyl-3-oxo-hexanoyl-ACP + H+ + NADPH <=> 4-methyl-3-hydroxy-hexanoyl-ACP + NADP+ | cytosol | 1.1.1.100 | BE46_RS17550 or BE46_RS01765 | -
4-methyl-3-hydroxy-hexanoyl-ACP hydro-lyase | 4-methyl-3-hydroxy-hexanoyl-ACP => 4-methyl-trans-hex-2-enoyl-ACP + H2O | cytosol | 4.2.1.59 | - | -
4-methyl-trans-hex-2-enoyl-ACPNAD+ oxidoreductase (A-specific) | 4-methyl-trans-hex-2-enoyl-ACP + H+ + NADH => 4-methyl-hexanoyl-ACP + NAD+ | cytosol | 1.3.1.9 | BE46_RS16435 | -
4-methyl-hexanoyl-ACPmalonyl-[acyl-carrier-protein] C-acyltransferase (decarboxylating) | 4-methyl-hexanoyl-ACP + H+ + Malonyl-[acyl-carrier protein] => 6-methyl-3-oxo-octanoyl-ACP + acyl carrier protein + CO2 | cytosol | 2.3.1.41 | BE46_RS17560 and BE46_RS17540 | -
6-methyl-3-oxo-octanoyl-ACPNADP+ oxidoreductase | 6-methyl-3-oxo-octanoyl-ACP + H+ + NADPH <=> 6-methyl-3-hydroxy-octanoyl-ACP + NADP+ | cytosol | 1.1.1.100 | BE46_RS17550 or BE46_RS01765 | -
6-methyl-3-hydroxy-octanoyl-ACP hydro-lyase | 6-methyl-3-hydroxy-octanoyl-ACP => 6-methyl-trans-oct-2-enoyl-ACP + H2O | cytosol | 4.2.1.59 | - | -
6-methyl-trans-oct-2-enoyl-ACPNAD+ oxidoreductase (A-specific) | 6-methyl-trans-oct-2-enoyl-ACP + H+ + NADH => 6-methyl-octanoyl-ACP + NAD+ | cytosol | 1.3.1.9 | BE46_RS16435 | -
6-methyl-octanoyl-ACPmalonyl-[acyl-carrier-protein] C-acyltransferase (decarboxylating) | 6-methyl-octanoyl-ACP + H+ + Malonyl-[acyl-carrier protein] => 8-methyl-3-oxo-decanoyl-ACP + acyl carrier protein + CO2 | cytosol | 2.3.1.41 | BE46_RS17540 and BE46_RS17560 | -
8-methyl-3-oxo-decanoyl-ACPNADP+ oxidoreductase | 8-methyl-3-oxo-decanoyl-ACP + H+ + NADPH <=> 8-methyl-3-hydroxy-decanoyl-ACP + NADP+ | cytosol | 1.1.1.100 | BE46_RS17550 or BE46_RS01765 | -
8-methyl-3-hydroxy-decanoyl-ACP hydro-lyase | 8-methyl-3-hydroxy-decanoyl-ACP => 8-methyl-trans-dec-2-enoyl-ACP + H2O | cytosol | 4.2.1.59 | - | -
8-methyl-trans-dec-2-enoyl-ACPNAD+ oxidoreductase (A-specific) | 8-methyl-trans-dec-2-enoyl-ACP + H+ + NADH => 8-methyl-decanoyl-ACP + NAD+ | cytosol | 1.3.1.9 | BE46_RS16435 | -
8-methyl-decanoyl-ACPmalonyl-[acyl-carrier-protein] C-acyltransferase (decarboxylating) | 8-methyl-decanoyl-ACP + H+ + Malonyl-[acyl-carrier protein] => 10-methyl-3-oxo-dodecanoyl-ACP + acyl carrier protein + CO2 | cytosol | 2.3.1.41 | BE46_RS17560 and BE46_RS17540 | -
10-methyl-3-oxo-dodecanoyl-ACPNADP+ oxidoreductase | 10-methyl-3-oxo-dodecanoyl-ACP + H+ + NADPH <=> 10-methyl-3-hydroxy-dodecanoyl-ACP + NADP+ | cytosol | 1.1.1.100 | BE46_RS01765 or BE46_RS17550 | -
10-methyl-3-hydroxy-dodecanoyl-ACP hydro-lyase | 10-methyl-3-hydroxy-dodecanoyl-ACP => 10-methyl-trans-dodec-2-enoyl-ACP + H2O | cytosol | 4.2.1.59 | - | -
10-methyl-trans-dodec-2-enoyl-ACPNAD+ oxidoreductase (A-specific) | 10-methyl-trans-dodec-2-enoyl-ACP + H+ + NADH => 10-methyl-dodecanoyl-ACP + NAD+ | cytosol | 1.3.1.9 | BE46_RS16435 | -
4-methyl-pentanoyl-ACPmalonyl-[acyl-carrier-protein] C-acyltransferase (decarboxylating) | 4-methyl-pentanoyl-ACP + H+ + Malonyl-[acyl-carrier protein] => 6-methyl-3-oxo-heptanoyl-ACP + acyl carrier protein + CO2 | cytosol | 2.3.1.41 | BE46_RS17560 and BE46_RS17540 | -
6-methyl-3-oxo-heptanoyl-ACPNADP+ oxidoreductase | 6-methyl-3-oxo-heptanoyl-ACP + H+ + NADPH <=> 6-methyl-3-hydroxy-heptanoyl-ACP + NADP+ | cytosol | 1.1.1.100 | BE46_RS01765 or BE46_RS17550 | -
3-oxoacyl-[acyl-carrier-protein] synthase (n-C6:0) | Butyryl-ACP (n-C4:0ACP) + H+ + Malonyl-[acyl-carrier protein] => 3-Oxohexanoyl-[acyl-carrier protein] + acyl carrier protein + CO2 | cytosol | 2.3.1.41 | (BE46_RS17560 and BE46_RS17540) or BE46_RS11230 | -
3-oxoacyl-[acyl-carrier-protein] reductase (n-C6:0) | 3-Oxohexanoyl-[acyl-carrier protein] + H+ + NADPH <=> (R)-3-Hydroxyhexanoyl-[acyl-carrier protein] + NADP+ | cytosol | 1.1.1.100 | BE46_RS17550 or BE46_RS01765 | -
3-hydroxyacyl-[acyl-carrier-protein] dehydratase (n-C6:0) | (R)-3-Hydroxyhexanoyl-[acyl-carrier protein] => H2O + trans-Hex-2-enoyl-[acyl-carrier protein] | cytosol | 4.2.1.59 | - | -
enoyl-[acyl-carrier-protein] reductase (NADH) (n-C6:0) | H+ + NADH + trans-Hex-2-enoyl-[acyl-carrier protein] => Hexanoyl-ACP (n-C6:0ACP) + NAD+ | cytosol | 1.3.1.9 | BE46_RS16435 | -
3-oxoacyl-[acyl-carrier-protein] synthase (n-C8:0) | H+ + Hexanoyl-ACP (n-C6:0ACP) + Malonyl-[acyl-carrier protein] => 3-Oxooctanoyl-[acyl-carrier protein] + acyl carrier protein + CO2 | cytosol | 2.3.1.41 | (BE46_RS17560 and BE46_RS17540) or BE46_RS11230 | -
3-oxoacyl-[acyl-carrier-protein] reductase (n-C8:0) | 3-Oxooctanoyl-[acyl-carrier protein] + H+ + NADPH <=> (R)-3-Hydroxyoctanoyl-[acyl-carrier protein] + NADP+ | cytosol | 1.1.1.100 | BE46_RS17550 or BE46_RS01765 | -
3-hydroxyacyl-[acyl-carrier-protein] dehydratase (n-C8:0) | (R)-3-Hydroxyoctanoyl-[acyl-carrier protein] => H2O + trans-Oct-2-enoyl-[acyl-carrier protein] | cytosol | 4.2.1.59 | - | -
enoyl-[acyl-carrier-protein] reductase (NADH) (n-C8:0) | H+ + NADH + trans-Oct-2-enoyl-[acyl-carrier protein] => NAD+ + Octanoyl-ACP (n-C8:0ACP) | cytosol | 1.3.1.9 | BE46_RS16435 | -
6-methyl-heptanoyl-ACPmalonyl-[acyl-carrier-protein] C-acyltransferase (decarboxylating) | 6-methyl-heptanoyl-ACP + H+ + Malonyl-[acyl-carrier protein] => 8-methyl-3-oxo-nonanoyl-ACP + acyl carrier protein + CO2 | cytosol | 2.3.1.41 | BE46_RS17540 and BE46_RS17560 | -
8-methyl-3-oxo-nonanoyl-ACPNADP+ oxidoreductase | 8-methyl-3-oxo-nonanoyl-ACP + H+ + NADPH <=> 8-methyl-3-hydroxy-nonanoyl-ACP + NADP+ | cytosol | 1.1.1.100 | BE46_RS17550 or BE46_RS01765 | -
8-methyl-nonanoyl-ACPmalonyl-[acyl-carrier-protein] C-acyltransferase (decarboxylating) | 8-methyl-nonanoyl-ACP + H+ + Malonyl-[acyl-carrier protein] => 10-methyl-3-oxo-undecanoyl-ACP + acyl carrier protein + CO2 | cytosol | 2.3.1.41 | BE46_RS17560 and BE46_RS17540 | -
10-methyl-3-oxo-undecanoyl-ACPNADP+ oxidoreductase | 10-methyl-3-oxo-undecanoyl-ACP + H+ + NADPH <=> 10-methyl-3-hydroxy-undecanoyl-ACP + NADP+ | cytosol | 1.1.1.100 | BE46_RS01765 or BE46_RS17550 | -
beta-ketoacyl-ACP synthase | Acetyl-ACP + H+ + Malonyl-[acyl-carrier protein] => acyl carrier protein + Acetoacetyl-ACP + CO2 | cytosol | 2.3.1.41 | (BE46_RS17540 and BE46_RS17560) or BE46_RS11230 | -
3-oxoacyl-[acyl-carrier-protein] reductase (n-C4:0) | Acetoacetyl-ACP + H+ + NADPH <=> (3R)-3-Hydroxyacyl-[acyl-carrier protein] + NADP+ | cytosol | 1.1.1.100 | BE46_RS17550 or BE46_RS01765 | -
3-hydroxyacyl-[acyl-carrier-protein] dehydratase (n-C4:0) | (3R)-3-Hydroxyacyl-[acyl-carrier protein] => But-2-enoyl-[acyl-carrier protein] + H2O | cytosol | 4.2.1.59 | - | -
enoyl-[acyl-carrier-protein] reductase (NADH) (n-C4:0) | But-2-enoyl-[acyl-carrier protein] + H+ + NADH => Butyryl-ACP (n-C4:0ACP) + NAD+ | cytosol | 1.3.1.9 | BE46_RS16435 | -
12-methyl-trans-tridec-2-enoyl-ACPNAD+ oxidoreductase (A-specific) | 12-methyl-trans-tridec-2-enoyl-ACP + H+ + NADH => 12-methyl-tridecanoyl-ACP + NAD+ | cytosol | 1.3.1.9 | BE46_RS16435 | -
14-methyl-trans-pentadec-2-enoyl-ACPNAD+ oxidoreductase (A-specific) | 14-methyl-trans-pentadec-2-enoyl-ACP + H+ + NADH => 14-methyl-pentadecanoyl-ACP + NAD+ | cytosol | 1.3.1.9 | BE46_RS16435 | -
4-methyl-trans-pent-2-enoyl-ACPNAD+ oxidoreductase (A-specific) | 4-methyl-trans-pent-2-enoyl-ACP + H+ + NADH => 4-methyl-pentanoyl-ACP + NAD+ | cytosol | 1.3.1.9 | BE46_RS16435 | -
6-methyl-trans-hept-2-enoyl-ACPNAD+ oxidoreductase (A-specific) | 6-methyl-trans-hept-2-enoyl-ACP + H+ + NADH => 6-methyl-heptanoyl-ACP + NAD+ | cytosol | 1.3.1.9 | BE46_RS16435 | -
8-methyl-trans-non-2-enoyl-ACPNAD+ oxidoreductase (A-specific) | 8-methyl-trans-non-2-enoyl-ACP + H+ + NADH => 8-methyl-nonanoyl-ACP + NAD+ | cytosol | 1.3.1.9 | BE46_RS16435 | -
3-hydroxyacyl-CoA dehydratase (3-hydroxyisobutyryl-CoA) | 2-Methylprop-2-enoyl-CoA + H2O => (S)-3-Hydroxyisobutyryl-CoA | cytosol | 4.2.1.17 | BE46_RS03520 or BE46_RS11145 | -
3-hydroxyacyl-CoA ((R)-3-hydroxybutanoyl-CoA) | (R)-3-hydroxybutanoyl-CoA(4-) <=> crotonoyl-CoA(4-) + H2O | cytosol | 4.2.1.55 | BE46_RS01775 | -
3-hydroxyacyl-CoA dehydratase (3-hydroxybutanoyl-CoA) | (S)-3-hydroxybutanoyl-CoA(4-) <=> crotonoyl-CoA(4-) + H2O | cytosol | 4.2.1.17 | BE46_RS03520 or BE46_RS11145 | -
2-Methylprop-2-enoyl-CoA (2-Methylbut-2-enoyl-CoA) | 2-methylcrotonoyl-CoA(4-) + H2O <=> (2S,3S)-3-hydroxy-2-methylbutanoyl-CoA(4-) | cytosol | 4.2.1.17 | BE46_RS03520 or BE46_RS11145 | -
3-hydroxyacyl-CoA dehydrogenase (2-Methylacetoacetyl-CoA) | (2S,3S)-3-hydroxy-2-methylbutanoyl-CoA(4-) + NAD+ <=> 2-methylacetoacetyl-CoA(4-) + H+ + NADH | cytosol | 1.1.1.35 | ((BE46_RS11145 or BE46_RS03520) and unknown gene) or (BE46_RS11145 or BE46_RS03520) | -
Fatty-Acid- Coenzyme A Ligase (Tetradecanoate) | ATP + CoA + tetradecanoate (n-C14:0) => AMP + Diphosphate + Tetradecanoyl-CoA (n-C14:0CoA) | cytosol | 6.2.1.3 | WP_001295492.1 or BE46_RS14205 | -
C160 Fatty Acid Activation | ATP + CoA + Hexadecanoate (n-C16:0) => AMP + Palmitoyl-CoA (n-C16:0CoA) + Diphosphate | cytosol | 6.2.1.3 | BE46_RS14205 or WP_001295492.1 | -
Fatty-Acid- Coenzyme A Ligase (Hexadecenoate) | ATP + CoA + Hexadecenoate (n-C16:1) <=> AMP + Hexadecenoyl-CoA (n-C16:1CoA) + Diphosphate | cytosol | - | BE46_RS14205 or WP_001295492.1 | -
C180 Fatty Acid Activation | ATP + CoA + octadecanoate (n-C18:0) => AMP + Diphosphate + Stearoyl-CoA (n-C18:0CoA) | cytosol | 6.2.1.3 | BE46_RS14205 or WP_001295492.1 | -
C181 Fatty Acid Activation | ATP + CoA + octadecenoate (n-C18:1) => AMP + Octadecenoyl-CoA (n-C18:1CoA) + Diphosphate | cytosol | 6.2.1.3 | BE46_RS14205 or WP_001295492.1 | -
fatty-acid--CoA ligase (ANTEISO15) | ATP + CoA + Fatty acid (Anteiso-C15:0) <=> fa4coa,Anteiso-C15:0 CoA Anteisopentadecanoyl-CoA + AMP + Diphosphate | cytosol | 6.2.1.3 | BE46_RS14205 or WP_001295492.1 | -
fatty-acid--CoA ligase (ANTEISO17) | ATP + CoA + Fatty acid (Anteiso-C17:0) <=> fa12coa,Anteiso-C17:0 CoA Anteisoheptadecanoyl-CoA + AMP + Diphosphate | cytosol | 6.2.1.3 | BE46_RS14205 or WP_001295492.1 | -
fatty-acid--CoA ligase (ISO14) | ATP + CoA + Fatty acid (Iso-C14:0) <=> AMP + fa1coa,Iso-C14:0 CoA Isotetradecanoyl-CoA + Diphosphate | cytosol | 6.2.1.3 | BE46_RS14205 or WP_001295492.1 | -
fatty-acid--CoA ligase (ISO15) | ATP + CoA + Fatty acid (Iso-C15:0) <=> AMP + fa3coa,Iso-C15:0 CoA Isopentadecanoyl-CoA + Diphosphate | cytosol | 6.2.1.3 | BE46_RS14205 or WP_001295492.1 | -
fatty-acid--CoA ligase (ISO16) | ATP + CoA + Fatty acid (iso-C16:0) <=> AMP + fa6coa,Iso-C16:0 CoA Isohexadecanoyl-CoA + Diphosphate | cytosol | 6.2.1.3 | WP_001295492.1 or BE46_RS14205 | -
fatty-acid--CoA ligase (ISO17) | ATP + CoA + Fatty acid (Iso-C17:0) <=> AMP + fa11coa, Iso-C17:0 CoA Isoheptadecanoyl-CoA + Diphosphate | cytosol | 6.2.1.3 | WP_001295492.1 or BE46_RS14205 | -
3-hydroxyacyl-CoA dehydrogenase (acetoacetyl-CoA) | Acetoacetyl-CoA + H+ + NADH <=> (S)-3-hydroxybutanoyl-CoA(4-) + NAD+ | cytosol | 1.1.1.35 | ((BE46_RS11145 or BE46_RS03520) and unknown gene) or (BE46_RS11145 or BE46_RS03520) | -
3-hydroxyacyl-CoA dehydrogenase (3-oxohexanoyl-CoA) | 3-Oxohexanoyl-CoA + H+ + NADH <=> (S)-3-Hydroxyhexanoyl-CoA + NAD+ | cytosol | 1.1.1.35 | ((BE46_RS11145 or BE46_RS03520) and unknown gene) or (BE46_RS03520 or BE46_RS11145) | -
3-hydroxyacyl-CoA dehydrogenase (3-oxooctanoyl-CoA) | 3-Oxooctanoyl-CoA + H+ + NADH <=> (S)-3-Hydroxyoctanoyl-CoA + NAD+ | cytosol | 1.1.1.35 | (unknown gene and (BE46_RS11145 or BE46_RS03520)) or (BE46_RS11145 or BE46_RS03520) | -
3-hydroxyacyl-CoA dehydratase (3-hydroxyoctanoyl-CoA) | (S)-3-Hydroxyoctanoyl-CoA <=> H2O + trans-Oct-2-enoyl-CoA | cytosol | 4.2.1.17 | BE46_RS11145 or BE46_RS03520 | -
3-hydroxyacyl-CoA dehydrogenase (3-oxodecanoyl-CoA) | 3-Oxodecanoyl-CoA + H+ + NADH <=> (S)-3-Hydroxydecanoyl-CoA + NAD+ | cytosol | 1.1.1.35 | (unknown gene and (BE46_RS03520 or BE46_RS11145)) or (BE46_RS11145 or BE46_RS03520) | -
3-hydroxyacyl-CoA dehydratase (3-hydroxydecanoyl-CoA) | (S)-3-Hydroxydecanoyl-CoA <=> trans-Dec-2-enoyl-CoA + H2O | cytosol | 4.2.1.17 | BE46_RS11145 or BE46_RS03520 | -
3-hydroxyacyl-CoA dehydrogenase (3-oxododecanoyl-CoA) | 3-Oxododecanoyl-CoA + H+ + NADH <=> (S)-3-Hydroxydodecanoyl-CoA + NAD+ | cytosol | 1.1.1.35 | (unknown gene and (BE46_RS11145 or BE46_RS03520)) or (BE46_RS03520 or BE46_RS11145) | -
3-hydroxyacyl-CoA dehydratase (3-hydroxydodecanoyl-CoA) | (S)-3-Hydroxydodecanoyl-CoA <=> trans-Dodec-2-enoyl-CoA + H2O | cytosol | 4.2.1.17 | BE46_RS11145 or BE46_RS03520 | -
3-hydroxyacyl-CoA dehydrogenase (3-oxotetradecanoyl-CoA) | 3-Oxotetradecanoyl-CoA + H+ + NADH <=> (S)-3-Hydroxytetradecanoyl-CoA + NAD+ | cytosol | 1.1.1.35 | ((BE46_RS11145 or BE46_RS03520) and unknown gene) or (BE46_RS03520 or BE46_RS11145) | -
3-hydroxyacyl-CoA dehydratase (3-hydroxytetradecanoyl-CoA) | (S)-3-Hydroxytetradecanoyl-CoA <=> H2O + trans-Tetradec-2-enoyl-CoA | cytosol | 4.2.1.17 | BE46_RS03520 or BE46_RS11145 | -
3-hydroxyacyl-CoA dehydrogenase (3-oxohexadecanoyl-CoA) | 3-oxopalmitoyl-CoA(4-) + H+ + NADH <=> (S)-3-Hydroxyhexadecanoyl-CoA + NAD+ | cytosol | 1.1.1.35 | (unknown gene and (BE46_RS03520 or BE46_RS11145)) or (BE46_RS11145 or BE46_RS03520) | -
3-hydroxyacyl-CoA dehydratase (3-hydroxyhexadecanoyl-CoA) | (S)-3-Hydroxyhexadecanoyl-CoA <=> H2O + trans-Hexadec-2-enoyl-CoA | cytosol | 4.2.1.17 | BE46_RS11145 or BE46_RS03520 | -
3-hydroxyadipyl-CoA dehydrogenase (NADH) | (3S)-3-Hydroxyadipyl-CoA + NAD+ => H+ + NADH + 3-Oxoadipyl-CoA | cytosol | 1.1.1.35 | (unknown gene and (BE46_RS11145 or BE46_RS03520)) or (BE46_RS03520 or BE46_RS11145) | -
Palmitoyl Coenzyme A Hydrolase | docosanoylcoa + H2O <=> CoA + Behenic acid + H+ | cytosol | - | BE46_RS21190 or BE46_RS12035 or WP_000419085.1 | -
Palmitoyl Coenzyme A Hydrolase | H2O + tetracosanoyl-CoA (n-C24:0CoA) <=> CoA + H+ + lignocerate | cytosol | 3.1.2.2 | BE46_RS21190 or BE46_RS12035 or WP_000419085.1 | -
RE3237 | H2O + nervonyl coenzyme A <=> CoA + H+ + nervonate | cytosol | - | BE46_RS21190 or BE46_RS12035 or WP_000419085.1 | -
RE3238 | 11-cis-eicosenoyl-CoA + H2O <=> Eicosenoic acid + CoA + H+ | cytosol | - | BE46_RS21190 or BE46_RS12035 or WP_000419085.1 | -
RE3239 | cis-13-docosenoyl-CoA + H2O <=> CoA + docosenoic acid (C22:1) + H+ | cytosol | - | BE46_RS12035 or BE46_RS21190 or WP_000419085.1 | -

Genes: BE46_RS17550, BE46_RS01765, BE46_RS17560, BE46_RS17540, BE46_RS11230, BE46_RS16435, BE46_RS03520, BE46_RS11145, BE46_RS01775, WP_001295492.1, BE46_RS14205, BE46_RS21190, BE46_RS12035, WP_000419085.1